# Pyruvate metabolism - Helicobacter pylori HPAG1
KEGG pathway hpa00620
Organism: Helicobacter pylori HPAG1 (Prokaryotes > Bacteria > Campylobacterota > Helicobacter)
Projected from a reference pathway through KEGG orthologs, so not all of it need apply to this organism.
Class: Metabolism > Carbohydrate metabolism

Reactions:
- Pyruvate <=> Acetyl-CoA. 2 Reduced ferredoxin + Acetyl-CoA + CO2 + 2 H+ <=> 2 Oxidized ferredoxin + Pyruvate + CoA (R01196, EC 1.2.7.1, 1.2.7.11). Catalysed by pyruvate ferredoxin oxidoreductase alpha subunit: HPAG1_1049; pyruvate ferredoxin oxidoreductase beta subunit: HPAG1_1050; pyruvate ferredoxin oxidoreductase delta subunit: HPAG1_1048; pyruvate ferredoxin oxidoreductase gamma subunit: HPAG1_1047; 2-oxoglutarate/2-oxoacid ferredoxin oxidoreductase subunit alpha: HPAG1_0569; 2-oxoglutarate/2-oxoacid ferredoxin oxidoreductase subunit beta: HPAG1_0570.
- Pyruvate <=> Acetyl-CoA. Pyruvate + CoA + Oxidized flavodoxin <=> Acetyl-CoA + CO2 + Reduced flavodoxin (R10866, EC 1.2.8.1). Catalysed by pyruvate synthase (flavodoxin) subunit B: HPAG1_1050; pyruvate synthase (flavodoxin) subunit C: HPAG1_1047; pyruvate synthase (flavodoxin) subunit D: HPAG1_1048.
- Acetyl-CoA <=> Acetyl phosphate. Acetyl-CoA + Orthophosphate <=> CoA + Acetyl phosphate (R00230, EC 2.3.1.8). Catalysed by phosphate acetyltransferase: HPAG1_0885; phosphate acetyltransferase: HPAG1_0886.
- Pyruvate <=> Phosphoenolpyruvate. ATP + Pyruvate + H2O <=> AMP + Phosphoenolpyruvate + Orthophosphate (R00199, EC 2.7.9.2). Catalysed by pyruvate, water dikinase: HPAG1_0120.
- Acetate <=> Acetyl adenylate. ATP + Acetate <=> Diphosphate + Acetyl adenylate (R00316, EC 6.2.1.1). Catalysed by acetyl-CoA synthetase: HPAG1_0402.
- Acetyl adenylate <=> Acetyl-CoA. Acetyl adenylate + CoA <=> AMP + Acetyl-CoA (R00236, EC 6.2.1.1). Catalysed by acetyl-CoA synthetase: HPAG1_0402.
- Acetyl-CoA => Acetoacetyl-CoA. 2 Acetyl-CoA <=> CoA + Acetoacetyl-CoA (R00238, EC 2.3.1.9). Catalysed by acetyl-CoA C-acetyltransferase: HPAG1_0675.
- Acetyl-CoA => Malonyl-CoA. ATP + Acetyl-CoA + HCO3- <=> ADP + Orthophosphate + Malonyl-CoA (R00742, EC 6.4.1.2). Catalysed by acetyl-CoA carboxylase, biotin carboxylase subunit: HPAG1_1022; acetyl-CoA carboxylase carboxyl transferase subunit alpha: HPAG1_0535; acetyl-CoA carboxylase carboxyl transferase subunit beta: HPAG1_0934; acetyl-CoA carboxylase biotin carboxyl carrier protein: HPAG1_1021.
- (R)-Lactate => Pyruvate. (R)-Lactate + Acceptor <=> Pyruvate + Reduced acceptor (R00297, EC 1.1.99.6). Catalysed by D-lactate dehydrogenase: HPAG1_1164.
- (S)-Malate <=> Fumarate. (S)-Malate <=> Fumarate + H2O (R01082, EC 4.2.1.2). Catalysed by fumarate hydratase, class II: HPAG1_1270.
- Fumarate => Succinate. Quinone + Succinate <=> Hydroquinone + Fumarate (R02164, EC 1.3.5.1). Catalysed by succinate dehydrogenase flavoprotein subunit: HPAG1_0186; succinate dehydrogenase iron-sulfur subunit: HPAG1_0185; succinate dehydrogenase subunit C: HPAG1_0187.
- (S)-Malate <=> Oxaloacetate. (S)-Malate + FAD <=> Oxaloacetate + FADH2 (R01257, EC 1.1.5.4). Catalysed by malate dehydrogenase (quinone): HPAG1_0087.
- Ethanol <=> Acetaldehyde. Ethanol + NADP+ <=> Acetaldehyde + NADPH + H+ (R00746, EC 1.1.1.2). Catalysed by alcohol dehydrogenase (NADP+): HPAG1_1042.
- (R)-S-Lactoylglutathione => (R)-Lactate. (R)-S-Lactoylglutathione + H2O <=> Glutathione + (R)-Lactate (R01736, EC 3.1.2.6). Catalysed by hydroxyacylglutathione hydrolase: HPAG1_0798.

Compounds on the reference map, across all species:
Pyruvate; Acetyl-CoA; Acetate; Oxaloacetate; Succinate; Formate; Thiamin diphosphate; Phosphoenolpyruvate; Malonyl-CoA; Acetaldehyde; Fumarate; (S)-Malate; (S)-Lactate; Acetyl phosphate; (R)-Lactate; Acetoacetyl-CoA; (S)-Lactaldehyde; Ethanol; Methylglyoxal; (R)-Lactaldehyde; (R)-2-Hydroxybutane-1,2,4-tricarboxylate; (R)-2-Ethylmalate; alpha-Isopropylmalate; Acetylenedicarboxylate; (R)-S-Lactoylglutathione; 2-Hydroxyethylenedicarboxylate; 2-(alpha-Hydroxyethyl)thiamine diphosphate; Acetyl adenylate; 2-Propylmalate; Enzyme N6-(lipoyl)lysine; Enzyme N6-(dihydrolipoyl)lysine; [Dihydrolipoyllysine-residue acetyltransferase] S-acetyldihydrolipoyllysine

Modules complete in this genome:
- Pyruvate oxidation, pyruvate => acetyl-CoA (M00307)

Related pathways:
- Glycolysis / Gluconeogenesis; Citrate cycle (TCA cycle); Fatty acid biosynthesis; Alanine, aspartate and glutamate metabolism; Glycine, serine and threonine metabolism; Valine, leucine and isoleucine biosynthesis; Lysine biosynthesis; Glyoxylate and dicarboxylate metabolism; Propanoate metabolism; Butanoate metabolism; Nicotinate and nicotinamide metabolism
